One subsystem of AGORA2 Eubacterium rectale ERR1022482, a genome-scale metabolic model of Eubacterium rectale ERR1022482, version 2.01: 35 reactions and 27 genes.

1. Adenylate Kinase, EC 2.7.4.3
   AMP + ATP ⇌ 2 ADP  (cytosol)
   Genes: ERR1022482.contigs.RAST.CDS.980

2. adenylate kinase (Inorganic triphosphate), EC 2.7.4.3
   AMP + triphosphate(5-) ⇌ ADP + Diphosphate  (cytosol)
   Genes: ERR1022482.contigs.RAST.CDS.980

3. ADPribose Diphosphatase, EC 3.6.1.13
   ADPribose + H2O → AMP + 2 H+ + alpha-D-Ribose 5-phosphate  (cytosol)
   Genes: ERR1022482.contigs.RAST.CDS.3464 or ERR1022482.contigs.RAST.CDS.2631

4. Adenylosuccinate Synthase, EC 6.3.4.4
   L-aspartate + GTP + IMP → N6-(1,2-Dicarboxyethyl)-AMP + GDP + 2 H+ + phosphate  (cytosol)
   Genes: ERR1022482.contigs.RAST.CDS.1125 or ERR1022482.contigs.RAST.CDS.2586

5. 3, 5-Bisphosphate Nucleotidase, EC 3.1.3.7, 3.1.3.97
   H2O + adenosine 3,5-bismonophosphate(4-) → AMP + phosphate  (cytosol)

6. ATPcytidine 5-Phosphotransferase, EC 2.7.1.213, 2.7.1.48
   ATP + Cytidine → ADP + CMP + H+  (cytosol)
   Genes: ERR1022482.contigs.RAST.CDS.2357

7. cytidine kinase (GTP), EC 2.7.1.213, 2.7.1.48
   Cytidine + GTP → CMP + GDP + H+  (cytosol)
   Genes: ERR1022482.contigs.RAST.CDS.2357

8. ITPcytidine 5-phosphotransferase, EC 2.7.4.14
   Cytidine + ITP(3-) → CMP + H+ + IDP(3-)  (cytosol)
   Genes: ERR1022482.contigs.RAST.CDS.2745 or ERR1022482.contigs.RAST.CDS.3178 or ERR1022482.contigs.RAST.CDS.2847 or ERR1022482.contigs.RAST.CDS.3422 or ERR1022482.contigs.RAST.CDS.3493 or ERR1022482.contigs.RAST.CDS.2923

9. Cytidylate Kinase (CMP), EC 2.7.4.14, 2.7.4.25
   ATP + CMP ⇌ ADP + CDP  (cytosol)
   Genes: ERR1022482.contigs.RAST.CDS.2745 or ERR1022482.contigs.RAST.CDS.3493 or ERR1022482.contigs.RAST.CDS.2923 or ERR1022482.contigs.RAST.CDS.2847 or ERR1022482.contigs.RAST.CDS.3178 or ERR1022482.contigs.RAST.CDS.3422

10. Nucleoside-Diphosphate Kinase (ATP:CDP), EC 2.7.4.6
   ATP + CDP ⇌ ADP + CTP  (cytosol)

11. ribonucleoside-triphosphate reductase (CTP), EC 1.17.4.2
   CTP + Reduced thioredoxin → dCTP + H2O + Oxidized thioredoxin  (cytosol)
   Genes: ERR1022482.contigs.RAST.CDS.2398

12. Cytidylate Kinase (dCMP), EC 2.7.4.13, 2.7.4.14, 2.7.4.25
   ATP + dCMP ⇌ ADP + dCDP  (cytosol)
   Genes: ERR1022482.contigs.RAST.CDS.2745 or ERR1022482.contigs.RAST.CDS.3493 or ERR1022482.contigs.RAST.CDS.2923 or ERR1022482.contigs.RAST.CDS.3178 or ERR1022482.contigs.RAST.CDS.2847 or ERR1022482.contigs.RAST.CDS.3422

13. Deoxyadenosine Deaminase, EC 3.5.4.4
   2-deoxyadenosine + H2O + H+ → Deoxyinosine + Ammonium  (cytosol)
   Genes: ERR1022482.contigs.RAST.CDS.340

14. Deoxyguanylate Kinase (dGMP:ATP), EC 2.7.4.12, 2.7.4.13, 2.7.4.8
   ATP + dGMP ⇌ ADP + dGDP  (cytosol)
   Genes: ERR1022482.contigs.RAST.CDS.2812 or ERR1022482.contigs.RAST.CDS.837 or ERR1022482.contigs.RAST.CDS.1663

15. Deoxyuridine Phosphorylase, EC 2.4.2.1, 2.4.2.2, 2.4.2.3, 2.4.2.4
   Deoxyuridine + phosphate ⇌ 2-Deoxy-D-ribose 1-phosphate + uracil  (cytosol)
   Genes: ERR1022482.contigs.RAST.CDS.342

16. hypoxanthine dehydrogenase, EC 1.17.1.4
   H2O + Hypoxanthine + NAD+ → H+ + NADH + Xanthine  (cytosol)
   Genes: ERR1022482.contigs.RAST.CDS.736 or ERR1022482.contigs.RAST.CDS.734 or ERR1022482.contigs.RAST.CDS.735

17. Purine-Nucleoside Phosphorylase (Xanthosine), EC 2.4.2.-, 2.4.2.1
   phosphate + xanthosine ⇌ alpha-D-Ribose 1-phosphate + Xanthine  (cytosol)
   Genes: ERR1022482.contigs.RAST.CDS.342

18. Purine-Nucleoside Phosphorylase (Adenosine), EC 2.4.2.1
   Adenosine + phosphate ⇌ Adenine + alpha-D-Ribose 1-phosphate  (cytosol)
   Genes: ERR1022482.contigs.RAST.CDS.342

19. IMP Dehydrogenase, EC 1.1.1.205
   H2O + IMP + NAD+ → H+ + NADH + Xanthosine 5-phosphate  (cytosol)
   Genes: ERR1022482.contigs.RAST.CDS.553

20. GMP Synthase, EC 6.3.5.2
   ATP + L-glutamine + H2O + Xanthosine 5-phosphate → AMP + L-glutamate + GMP + 2 H+ + Diphosphate  (cytosol)
   Genes: ERR1022482.contigs.RAST.CDS.3179

21. Guanylate Kinase (GMP:ATP), EC 2.7.4.8
   ATP + GMP ⇌ ADP + GDP  (cytosol)
   Genes: ERR1022482.contigs.RAST.CDS.2812 or ERR1022482.contigs.RAST.CDS.1663 or ERR1022482.contigs.RAST.CDS.837

22. guanylate kinase (GMPdATP), EC 2.7.4.8
   dATP + GMP ⇌ dADP + GDP  (cytosol)
   Genes: ERR1022482.contigs.RAST.CDS.1663 or ERR1022482.contigs.RAST.CDS.837 or ERR1022482.contigs.RAST.CDS.2812

23. ATP:AMP Phosphotransferase Ec:2.7.4.11
   ATP + dAMP(2-) ⇌ ADP + dADP  (cytosol)
   Genes: ERR1022482.contigs.RAST.CDS.980

24. Nucleoside-Diphosphate Kinase (ATP:GDP), EC 2.7.4.6
   ATP + GDP ⇌ ADP + GTP  (cytosol)

25. Nucleoside-Diphosphate Kinase (ATP:UDP), EC 2.7.4.6
   ATP + UDP ⇌ ADP + UTP  (cytosol)

26. CTP Synthase (NH3), EC 6.3.4.2
   ATP + Ammonium + UTP → ADP + CTP + 2 H+ + phosphate  (cytosol)
   Genes: ERR1022482.contigs.RAST.CDS.3345

27. UTPcytidine 5-phosphotransferase, EC 2.7.1.48
   Cytidine + UTP → CMP + H+ + UDP  (cytosol)
   Genes: ERR1022482.contigs.RAST.CDS.2357

28. ribonucleoside-triphosphate reductase (UTP), EC 1.17.4.2
   Reduced thioredoxin + UTP → dUTP + H2O + Oxidized thioredoxin  (cytosol)
   Genes: ERR1022482.contigs.RAST.CDS.2398

29. ribonucleoside-triphosphate reductase (ATP), EC 1.17.4.2
   ATP + Reduced thioredoxin → dATP + H2O + Oxidized thioredoxin  (cytosol)
   Genes: ERR1022482.contigs.RAST.CDS.2398

30. ribonucleoside-triphosphate reductase (GTP), EC 1.17.4.2
   GTP + Reduced thioredoxin → dGTP + H2O + Oxidized thioredoxin  (cytosol)
   Genes: ERR1022482.contigs.RAST.CDS.2398

31. Sulfate Adenylyltransferase, EC 2.7.7.4
   ATP + H+ + sulfate → 5-adenylyl sulfate(2-) + Diphosphate  (cytosol)
   Genes: ERR1022482.contigs.RAST.CDS.1466 or ERR1022482.contigs.RAST.CDS.1467

32. Thymidylate Synthase, EC 2.1.1.45
   dUMP + 5,10-Methylenetetrahydrofolate → 7,8-Dihydrofolate + dTMP  (cytosol)
   Genes: ERR1022482.contigs.RAST.CDS.666

33. DTMP Kinase, EC 2.7.4.12, 2.7.4.13, 2.7.4.9
   ATP + dTMP → ADP + dTDP  (cytosol)

34. Nucleoside-Diphosphate Kinase (ATP:dTDP), EC 2.7.4.6
   ATP + dTDP ⇌ ADP + dTTP  (cytosol)

35. UMP Kinase, EC 2.7.4.14, 2.7.4.22, 2.7.4.4
   ATP + UMP ⇌ ADP + UDP  (cytosol)

Genes: ERR1022482.contigs.RAST.CDS.980, ERR1022482.contigs.RAST.CDS.3464, ERR1022482.contigs.RAST.CDS.2631, ERR1022482.contigs.RAST.CDS.1125, ERR1022482.contigs.RAST.CDS.2586, ERR1022482.contigs.RAST.CDS.3345, ERR1022482.contigs.RAST.CDS.2357, ERR1022482.contigs.RAST.CDS.2745, ERR1022482.contigs.RAST.CDS.3178, ERR1022482.contigs.RAST.CDS.2847, ERR1022482.contigs.RAST.CDS.3422, ERR1022482.contigs.RAST.CDS.3493, ERR1022482.contigs.RAST.CDS.2923, ERR1022482.contigs.RAST.CDS.340, ERR1022482.contigs.RAST.CDS.2812, ERR1022482.contigs.RAST.CDS.837, ERR1022482.contigs.RAST.CDS.1663, ERR1022482.contigs.RAST.CDS.342, ERR1022482.contigs.RAST.CDS.3179, ERR1022482.contigs.RAST.CDS.736, ERR1022482.contigs.RAST.CDS.734, ERR1022482.contigs.RAST.CDS.735, ERR1022482.contigs.RAST.CDS.553, ERR1022482.contigs.RAST.CDS.2398, ERR1022482.contigs.RAST.CDS.1466, ERR1022482.contigs.RAST.CDS.1467, ERR1022482.contigs.RAST.CDS.666

Subsystem: Nucleotide interconversion